AGORA 1.03 Clostridium sporosphaeroides DSM 1294: Butanoate metabolism
Organism: Clostridium sporosphaeroides DSM 1294
15 reactions and 13 genes.

1. R R butanediol dehydrogenase (BTDD_RR), EC 1.1.1.4
   R R 2 3 Butanediol + NAD+ ⇌ (R)-Acetoin + H+ + NADH  (cytosol)
   Genes: g.29574.CDS.1620

2. malate decarboxylating oxidoreductase (decarboxylating) (MALDDH), EC 1.1.1.83
   D-Malate + NAD+ → CO2 + NADH + pyruvate  (cytosol)
   Genes: g.29574.CDS.2138 and g.29574.CDS.2138

3. acetoacetyl-CoA reductase reversible (PHPB2i)
   Acetoacetyl-CoA + H+ + NADPH → (S)-3-hydroxybutanoyl-CoA(4-) + NADP+  (cytosol)
   Genes: (g.29574.CDS.2282 or g.29574.CDS.138) or (g.29574.CDS.2282 or g.29574.CDS.138)

4. (S)-3-Hydroxybutanoyl-coa[c] 3-epimerase (3HBCOAE)
   (S)-3-hydroxybutanoyl-CoA(4-) ⇌ (R)-3-hydroxybutanoyl-CoA(4-)  (cytosol)

5. (S,S)-Butane-2,3-diol:NAD+ oxidoreductase (SBTDOX)
   (S,S)-2,3-Butanediol + NAD+ ⇌ (S)-Acetoin + H+ + NADH  (cytosol)
   Genes: g.29574.CDS.1620

6. Vinylacetyl-CoA delta3-delta2-isomerase (3BTCOAI)
   3-Butenoyl-CoA ⇌ crotonoyl-CoA(4-)  (cytosol)
   Genes: g.29574.CDS.2390

7. acyl-CoA dehydrogenase (butanoyl-CoA) (ACOAD1i)
   crotonoyl-CoA(4-) + H+ + NADH → Butanoyl-CoA + NAD+  (cytosol)
   Genes: g.29574.CDS.647 or g.29574.CDS.3368 or g.29574.CDS.2070 or g.29574.CDS.2631

8. Conversion of crotonoyl-CoA to butyryl-CoA by Bcd-Etf complex (BTCOADH)
   crotonoyl-CoA(4-) + Oxidized ferredoxin + 2 H+ + 2 NADH ⇌ Butanoyl-CoA + Reduced ferredoxin + 2 NAD+  (cytosol)

9. Acetyl-CoA:butyrate-CoA transferase, reversible (BUTCTr)
   acetate + Butanoyl-CoA ⇌ Acetyl-CoA + butyrate  (cytosol)
   Genes: (g.29574.CDS.2204 or g.29574.CDS.2793) and unknown gene

10. Acetyl-CoA:acetoacetyl-CoA transferase, reversible (ACACCTr)
   Acetoacetyl-CoA + acetate ⇌ acetoacetate + Acetyl-CoA  (cytosol)
   Genes: (g.29574.CDS.2204 or g.29574.CDS.2793) and unknown gene

11. acetyl-CoA: 4-hydroxybutanoate CoA transferase (ACCOAT)
   4-Hydroxybutanoate + Acetyl-CoA ⇌ 4-Hydroxybutyryl-CoA + acetate  (cytosol)
   Genes: g.29574.CDS.889 or g.29574.CDS.2480

12. 3-hydroxybutyryl-CoA dehydratase (3HBCD)
   4-Hydroxybutyryl-CoA ⇌ 3-Butenoyl-CoA + H2O  (cytosol)
   Genes: g.29574.CDS.2390

13. Butyrate kinase, reversible (BUTKr), EC 2.7.2.7
   ATP + butyrate ⇌ ADP + Butanoyl phosphate  (cytosol)

14. Phosphate butyryltransferase (EC 2.3.1.19) (PBUTT)
   Butanoyl-CoA + phosphate ⇌ Butanoyl phosphate + CoA  (cytosol)

15. Ferredoxin:NAD oxidoreductase, generating a proton motive force (FDNADOX_H)
   Reduced ferredoxin [cytosol] + NAD+ [cytosol] ⇌ Oxidized ferredoxin [cytosol] + H+ [extracellular space] + NADH [cytosol]